One subsystem of Generated from BioCyc Pathway/Genome Database (ErlonMendes/Engenharia-Quimica-MATLAB), a genome-scale metabolic model of Clostridium acetobutylicum ATCC 824: 3 reactions and 4 genes.

1. Succinyl-CoA:L-homoserine O-succinyltransferase, EC 2.3.1.46
   L-homoserine + succinyl-CoA => O-succinyl-L-homoserine + CoA  (CCO-CYTOSOL)
   Genes: CA_C1825

2. 4-O-succinyl-L-homoserine:L-cysteine S-(3-amino-3-carboxypropyl)transferase, EC 2.5.1.48
   L-cysteine + O-succinyl-L-homoserine => H+ + succinate + L-cystathionine  (CCO-CYTOSOL)
   Genes: (CA_C0390) or (CA_C0930)

3. RXN-15131, EC 4.4.1.8
   L-cystathionine => H+ + 2-aminoprop-2-enoate + L-homocysteine  (CCO-CYTOSOL)
   Genes: CA_C0391

Subsystem: L-methionine biosynthesis I